One subsystem of SRR9206145.asm1 (Gibbons-Lab/2021_microbiome_course_data), a genome-scale metabolic model of an organism or community that the file does not name: 4 reactions and 1 gene.
The model file names no subsystems; reactions are grouped by the subsystem or pathway that their identifiers have in BiGG, VMH, KEGG or MetaCyc, so a group may be only a fragment of its pathway.

1. Hydroxymethylglutaryl CoA reductase, EC 1.1.1.34
   CoA + R Mevalonate + 2 NADP+ <-> 2 H+ + Hydroxymethylglutaryl CoA + 2 NADPH  (cytosol)

2. Mevalonate kinase  atp, EC 2.7.1.36
   ATP + R Mevalonate -> R 5 Phosphomevalonate + ADP + H+  (cytosol)
   Genes: k141_131_12

3. Phosphomevalonate kinase, EC 2.7.4.2
   R 5 Phosphomevalonate + ATP -> R 5 Diphosphomevalonate + ADP  (cytosol)

4. Diphosphomevalonate decarboxylase, EC 4.1.1.33
   R 5 Diphosphomevalonate + ATP -> ADP + CO2 + Isopentenyl diphosphate + Phosphate  (cytosol)

Subsystem: Sterol Biosynthesis